tarmodel3 (hongzhonglu/AlphaGEM): Folate biosynthesis
Organism: an organism or community that the file does not name
15 reactions and 11 genes.

- chorismate + L-glutamine → 4-amino-4-deoxychorismate + L-glutamate in the cytosol. 4-amino-4-deoxychorismate synthase (EC 2.6.1.85), encoded by A0A1D8PMB0.
- 4-amino-4-deoxychorismate → 4-aminobenzoate + H+ + pyruvate in the cytosol. 4-aminobenzoate synthase (EC 4.1.3.38), encoded by Q5A0H4.
- 7,8-dihydropteroate + ATP + L-glutamate → ADP + dihydrofolic acid + H+ + phosphate in the cytosol. dihydrofolate synthase (EC 6.3.2.12), encoded by A0A1D8PQV5. PMID 11731153. MetaNetX ID curated (PR #220)
- dihydrofolic acid + H+ + NADPH → NADP(+) + THF in the cytosol. dihydrofolate reductase (EC 1.5.1.3), encoded by Q5A5E0.
- ATP + L-glutamate + THF ⇌ 5,6,7,8-tetrahydrofolyl-L-glutamic acid + ADP + H+ + phosphate in the cytosol. tetrahydrofolate:L-glutamate gamma-ligase (ADP-forming) (EC 6.3.2.17), encoded by A0A1D8PQV5 or A0A1D8PH56. PMID 10799479, 21190580. MetaNetX ID curated (PR #220)
- dihydrofolic acid + H+ + NADPH → NADP(+) + THF in the mitochondrion. dihydrofolate reductase (EC 1.5.1.3), encoded by Q5A5E0.
- 7,8-dihydroneopterin → 2-amino-6-(hydroxymethyl)-7,8-dihydropteridin-4-ol + glycolaldehyde in the mitochondrion. dihydroneopterin aldolase (EC 2.5.1.15, 2.7.6.3, 4.1.2.25), encoded by A0A1D8PN03.
- 2-amino-6-(hydroxymethyl)-7,8-dihydropteridin-4-ol + ATP → (2-amino-4-hydroxy-7,8-dihydropteridin-6-yl)methyl trihydrogen diphosphate + AMP + H+ in the mitochondrion. 2-amino-4-hydroxy-6-hydroxymethyldihydropteridine diphosphokinase (EC 2.5.1.15, 2.7.6.3, 4.1.2.25), encoded by A0A1D8PN03.
- (2-amino-4-hydroxy-7,8-dihydropteridin-6-yl)methyl trihydrogen diphosphate + 4-aminobenzoate → 7,8-dihydropteroate + diphosphate in the mitochondrion. dihydropteroate synthase (EC 2.5.1.15, 2.7.6.3, 4.1.2.25), encoded by A0A1D8PN03. MetaNetX ID curated (PR #220)
- 2-amino-6-(hydroxymethyl)-7,8-dihydropteridin-4-ol + 4-aminobenzoate → 7,8-dihydropteroate + H2O in the mitochondrion. dihydropteroate synthase (EC 2.5.1.15, 2.7.6.3, 4.1.2.25), encoded by A0A1D8PN03. MetaNetX ID curated (PR #220)
- GTP + H2O → 7,8-dihydroneopterin 3'-triphosphate + formate + H+ in the cytosol. GTP cyclohydrolase I (EC 3.5.4.16), encoded by A0A1D8PP19.
- 7,8-dihydroneopterin 3'-triphosphate + 3 H2O → 7,8-dihydroneopterin + 2 H+ + 3 phosphate in the cytosol. alkaline phosphatase (dihydroneopterin) (EC 3.1.3.1, 3.1.3.54, 3.1.7.6), encoded by Q5APN0 or A0A1D8PEV2. MetaNetX ID curated (PR #220)
- 7,8-dihydroneopterin 3'-triphosphate + H2O → 7,8-dihydroneopterin 3'-phosphate + diphosphate + H+ in the cytosol. dihydroneopterin triphosphate pyrophosphatase, no gene assigned.
- 7,8-dihydroneopterin 3'-phosphate + H2O → 7,8-dihydroneopterin + phosphate in the cytosol. dihydroneopterin monophosphate dephosphorylase (EC 3.6.-.-), encoded by P0CB54. MetaNetX ID curated (PR #220)
- 4a-Hydroxytetrahydrobiopterin ⇌ H2O + Dihydrobiopterin in the mitochondrion. 4a-hydroxytetrahydrobiopterin hydro-lyase (EC 4.2.1.96), encoded by Q5ACY8. added after new annotation (PR #142) | MetaNetX ID curated (PR #220)

Genes: A0A1D8PN03, A0A1D8PMB0, Q5A0H4, Q5APN0, A0A1D8PEV2, Q5A5E0, A0A1D8PQV5, P0CB54, A0A1D8PP19, A0A1D8PH56, Q5ACY8